One subsystem of blankName (saracardoso/Metabolic_Models), a genome-scale metabolic model of Homo sapiens: 19 reactions and 33 genes.

reaction | equation | compartment | EC | gene rule | PMID
MAR07197 | [protein] + serine → [protein]-L-serine + H2O | cytosol | - | - | - Closed in the default model.
MAR07436 | [protein]-L-serine + UDP-N-acetyl-D-galactosamine → H+ + Tn-antigen + UDP | Golgi apparatus | 2.4.1.41 | GALNT16 or GALNTL5 or GALNT7 or GALNT18 or GALNT3 or GALNT12 or GALNT8 or GALNT15 or GALNT5 or GALNT6 or GALNT1 or GALNT2 or GALNT13 or GALNT14 or GALNT10 or GALNTL6 or GALNT11 or GALNT9 or GALNT17 or GALNT4 or POC1B-GALNT4 | -
MAR07174 | Tn-antigen + UDP-N-acetylglucosamine → core 3 + H+ + UDP | Golgi apparatus | 2.4.1.147 | B3GNT6 | -
MAR07175 | core 3 + UDP-N-acetylglucosamine → core 4 + H+ + UDP | Golgi apparatus | 2.4.1.148 | GCNT3 or B3GNT6 | -
MAR07180 | Tn-antigen + UDP-N-acetylglucosamine → G00031 + H+ + UDP | Golgi apparatus | 2.4.1.102 | GCNT3 or GCNT4 or GCNT1 | -
MAR07181 | G00031 + UDP-galactose → G00032 + H+ + UDP | Golgi apparatus | 2.4.1.- | B4GALT5 | -
MAR07183 | CMP-N-acetylneuraminate + Tn-antigen → CMP + H+ + sialyl-Tn antigen | Golgi apparatus | 2.4.99.3 | ST6GALNAC1 | -
MAR07438 | Tn-antigen + UDP-galactose → H+ + T-antigen + UDP | Golgi apparatus | 2.4.1.122 | C1GALT1 or C1GALT1C1 | -
MAR07171 | CMP-N-acetylneuraminate + T-antigen → CMP + H+ + sialyl-T antigen | Golgi apparatus | 2.4.99.4 | ST3GAL1 or ST3GAL4 or ST3GAL2 | -
MAR07172 | CMP-N-acetylneuraminate + sialyl-T antigen → CMP + disialyl-T antigen + H+ | Golgi apparatus | 2.4.99.3 | ST6GALNAC1 | -
MAR07440 | T-antigen + UDP-N-acetylglucosamine → core 2 + H+ + UDP | Golgi apparatus | 2.4.1.102 | GCNT3 or GCNT4 or GCNT1 | -
MAR08255 | core 2 + UDP-N-acetylglucosamine → glcnac-alpha-1,4-core 2 + H+ + UDP | Golgi apparatus | 2.4.1.- | A4GNT | - Closed in the default model.
MAR08254 | T-antigen + UDP-N-acetylglucosamine → glcnac-alpha-1,4-core 1 + H+ + UDP | Golgi apparatus | 2.4.1.- | A4GNT | - Closed in the default model.
MAR08256 | Tn-antigen + UDP-N-acetyl-D-galactosamine → core 5 + H+ + UDP | Golgi apparatus | - | - | - Closed in the default model.
MAR08257 | Tn-antigen + UDP-N-acetylglucosamine → core 6 + H+ + UDP | Golgi apparatus | - | GCNT1 | - Closed in the default model.
MAR08258 | core 6 + UDP-galactose → F1alpha + H+ + UDP | Golgi apparatus | - | - | - Closed in the default model.
MAR08260 | Tn-antigen + UDP-N-acetyl-D-galactosamine → core 7 + H+ + UDP | Golgi apparatus | - | - | - Closed in the default model.
MAR08261 | Tn-antigen + UDP-galactose → core 8 + H+ + UDP | Golgi apparatus | - | - | - Closed in the default model.
Galnac Transferase, Golgi Apparatus | UDP-N-acetyl-D-galactosamine + Protein-Linked Serine Or Threonine Residue (O-Glycosylation Site) → H+ + Tn-antigen + UDP | Golgi apparatus | 2.4.1.41 | GALNT7 or GALNT3 or GALNT12 or GALNT8 or GALNT15 or GALNT5 or GALNT6 or GALNT1 or GALNT2 or GALNT13 or GALNT14 or GALNT10 or GALNT11 or GALNT9 or GALNT4 | 10767557, 12417297, 12507512, 12634319, 15147861, 9765313 Closed in the default model.

Subsystem: O-glycan metabolism